Naphthalene degradation in Escherichia coli (strain UTI89 / UPEC)
Subsystem of Path2Models BMID000000141092, a genome-scale metabolic model of Escherichia coli (strain UTI89 / UPEC). It holds 3 reactions and 5 genes.
The model assigns no subsystems; reactions are grouped by the KEGG pathway of their KEGG reaction, so a group may be only a fragment of its pathway. Arrows are two-way because the pipeline did not curate directions.

1. R07881 (MNXR60548_i), EC 2.8.3.-
   H2O + 2-Naphthoyl-CoA ⇌ 2 H(+) + CoA + 2-naphthoate  (intracellular)
   Genes: UTI89_C4623

2. 1-hydroxymethylnaphthalene:NAD+ oxidoreductase (MNXR16994_i), EC 1.1.1.1
   H(+) + NADH(2-) + 1-naphthaldehyde ⇌ (1-naphthyl)methanol + NAD(+)  (intracellular)
   Genes: UTI89_C0376 or UTI89_C1438 or UTI89_C1696 or UTI89_C4131

3. (2-naphthyl)methanol:NAD+ oxidoreductase (MNXR12173_i), EC 1.1.1.1, 1.1.1.90
   H(+) + NADH(2-) + 2-naphthaldehyde ⇌ (2-naphthyl)methanol + NAD(+)  (intracellular)
   Genes: UTI89_C0376 or UTI89_C1438 or UTI89_C1696 or UTI89_C4131

Genes: UTI89_C4623, UTI89_C0376, UTI89_C1438, UTI89_C1696, UTI89_C4131